Path2Models BMID000000140793: Phosphonate and phosphinate metabolism
Organism: Methylibium petroleiphilum (strain PM1)
7 reactions and 16 genes.
The model assigns no subsystems; reactions are grouped by the KEGG pathway of their KEGG reaction, so a group may be only a fragment of its pathway. Arrows are two-way because the pipeline did not curate directions.

reaction | equation | compartment | EC | gene rule | PMID
acetyl-CoA:demethylphosphinothricin N-acetyltransferase | H(+) + CoA + N-acetyl demethylphosphinothricin ⇌ acetyl-CoA(4-) + demethyl-phosphinothricin | intracellular | 2.3.1.- | Mpe_A1103 | -
RXN0-6732.c | H(+) + methylphosphonate + ATP ⇌ alpha-D-ribose 1-methylphosphonate 5-triphosphate + adenine | intracellular | 2.7.8.37 | Mpe_B0424 or Mpe_B0425 or Mpe_B0426 or Mpe_B0429 or Mpe_B0460 or Mpe_B0461 or Mpe_B0462 or Mpe_B0465 | -
RXN0-6733.c | 2 H(+) + diphosphate(3-) + alpha-D-ribose 1-methylphosphonate 5-phosphate ⇌ alpha-D-ribose 1-methylphosphonate 5-triphosphate + H2O | intracellular | 3.6.1.63 | Mpe_B0430 or Mpe_B0466 | -
alpha-D-Ribose 1-methylphosphonate 5-phosphate <=> alpha-D-Ribose-1,2-cyclic-phosphate-5-phosphate + Methane | alpha-D-ribose 1-methylphosphonate 5-phosphate ⇌ kegg_C20440 + methane | intracellular | 4.7.1.1 | Mpe_B0427 or Mpe_B0463 | -
alpha-D-Ribose-1,2-cyclic-phosphate-5-phosphate + H2O <=> D-Ribose 1,5-bisphosphate | kegg_C20440 + H2O ⇌ alpha-D-ribose 1,5-bisphosphate | intracellular | 3.1.4.55 | Mpe_B0432 or Mpe_B0467 | -
1-carboxyvinyl carboxyphosphonate phosphorylmutase | 1-carboxylatovinyl carboxylatophosphonate(3-) ⇌ carboxyphosphinopyruvate | intracellular | 2.7.8.23 | MetaCyc_GHBE_3695_MONOMER | -
carboxyphosphonopyruvate carboxy-lyase | H(+) + carboxyphosphinopyruvate ⇌ CO(2) + 3-[hydroxy(oxido)phosphoranyl]pyruvate(2-) | intracellular | 2.7.8.23 | MetaCyc_GHBE_3695_MONOMER | -